A KEGG organism pathway
Organism: Bacillus sp. LM 4-2 (Prokaryotes > Bacteria > Bacilli > Bacillus)
Genes are placed on KEGG's reference pathway by orthology. The organism may not use every step.

Interactions and regulation (reference wiring, genes placed by orthology):
Orthophosphate is linked to BsLM_2889 [phoR] (relation type not given).
BsLM_2889 [phoR] activates BsLM_2890 [phoB1] by phosphorylation.
BsLM_2890 [phoB1] induces expression of BsLM_0599 [ALP]/BsLM_0981 [ALP] and BsLM_0273 [phoD].
BsLM_3303 [cssS] activates BsLM_3302 [cssR] by phosphorylation.
BsLM_3302 [cssR] induces expression of BsLM_1363 [degP]/BsLM_3301 [degP].
BsLM_3165 [comX] activates BsLM_3164 [comP].
BsLM_3164 [comP] activates BsLM_3163 [comA] by phosphorylation.
BsLM_3559 [degS] activates BsLM_3558 [degU] by phosphorylation.
Potassium cation activates BsLM_2012 [kdpD].
Bacitracin/Ramoplanin A2/Vancomycin is linked to BsLM_3312 [liaS] (relation type not given).
BsLM_3312 [liaS] activates BsLM_3311 [liaR] by phosphorylation.
BsLM_3311 [liaR] induces expression of BsLM_3316 [liaI], BsLM_3315 [liaH], BsLM_3314 [liaG], BsLM_3312 [liaS] and BsLM_3311 [liaR].
BsLM_3412 [desK]/BsLM_2037 [desK] activates BsLM_3411 [desR]/BsLM_2038 [desR] by phosphorylation.
BsLM_3411 [desR]/BsLM_2038 [desR] induces expression of BsLM_2036 [FAD6].
Oxygen is linked to BsLM_2257 [resE] (relation type not given).
BsLM_2257 [resE] activates BsLM_2258 [resD] by phosphorylation.
BsLM_2258 [resD] induces expression of BsLM_1583 [COX15].
BsLM_4092 [vicK] activates BsLM_4093 [vicR] by phosphorylation.
BsLM_4093 [vicR] induces expression of BsLM_3451 [sacB].
BsLM_0556 [ydfH] activates BsLM_0557 [ydfI] by phosphorylation.
BsLM_0557 [ydfI] induces expression of BsLM_0558 [ydfJ].
Bacitracin is linked to BsLM_3024 [bceS] (relation type not given).
BsLM_3024 [bceS] activates BsLM_3025 [bceR] by phosphorylation.
BsLM_3025 [bceR] induces expression of BsLM_3023 [bceA] and BsLM_3022 [bceB].
BsLM_4008 [yxdK] activates BsLM_4009 [yxdJ] by phosphorylation.
BsLM_4009 [yxdJ] induces expression of BsLM_4007 [yxdL] and BsLM_4006 [yxdM].
The complex of BsLM_1741 [cheA] + BsLM_1984 [mcp] group (BsLM_1984 [mcp], BsLM_0360 [mcp], BsLM_3112 [mcp], BsLM_3113 [mcp], BsLM_3114 [mcp], BsLM_3115 [mcp], BsLM_1484 [mcp], BsLM_3379 [mcp]) + BsLM_1742 [cheW] activates BsLM_1731 [cheY]/BsLM_1901 [cheY], BsLM_1740 [cheB] and BsLM_1491 [cheV] by phosphorylation.
BsLM_1740 [cheB] inhibits BsLM_1984 [mcp] group by demethylation.
BsLM_2215 [cheR] activates BsLM_1984 [mcp] group by methylation.
BsLM_1403 [arlS] activates BsLM_1402 [arlR] by phosphorylation.
BsLM_3139 [kinB] activates BsLM_3741 [spo0F] by phosphorylation.
BsLM_3741 [spo0F] activates BsLM_2768 [spo0B] by phosphorylation.
BsLM_2768 [spo0B] activates BsLM_2377 [spo0A] by phosphorylation.
BsLM_1488 [kinA] activates BsLM_3741 [spo0F] by phosphorylation.
BsLM_1539 [kinC] activates BsLM_2377 [spo0A] and BsLM_3741 [spo0F] by phosphorylation.
BsLM_1447 [kinD] activates BsLM_3741 [spo0F] and BsLM_2377 [spo0A] by phosphorylation.
BsLM_1433 [kinE] activates BsLM_3741 [spo0F] and BsLM_2377 [spo0A] by phosphorylation.
Magnesium cation/Citrate is linked to BsLM_0795 [citS] (relation type not given).
BsLM_0795 [citS] activates BsLM_0796 [citT] by phosphorylation.
BsLM_0796 [citT] induces expression of BsLM_0799 [citM].
Succinate/Fumarate is linked to BsLM_0470 [dctS] (relation type not given).
BsLM_0470 [dctS] activates BsLM_0471 [dctR] by phosphorylation.
BsLM_0471 [dctR] induces expression of BsLM_0472 [dctA].
(S)-Malate is linked to BsLM_3147 [yufL] (relation type not given).
BsLM_3147 [yufL] activates BsLM_3148 [malR].
BsLM_3148 [malR] induces expression of BsLM_2306 [ME2] group (BsLM_2306 [ME2], BsLM_2902 [ME2], BsLM_3732 [ME2], BsLM_2974 [ME2]) and BsLM_3153 [maeN]/BsLM_3916 [maeN].
BsLM_2872 [lytS] activates BsLM_2871 [lytT] by phosphorylation.
BsLM_2871 [lytT] induces expression of BsLM_2870 [lrgA] and BsLM_2869 [lrgB].
BsLM_0284 [natK] activates BsLM_0285 [natR] by phosphorylation.
BsLM_0285 [natR] induces expression of the complex of BsLM_0286 [natA] + BsLM_0287 [natB].
L-Glutamine is linked to BsLM_0250 [glnK] (relation type not given).
BsLM_0250 [glnK] activates BsLM_0251 [glnL] by phosphorylation.
BsLM_0251 [glnL] induces expression of BsLM_0249 [glsA]/BsLM_1578 [glsA] and BsLM_0248 [glnT].
BsLM_0734 [yesM] activates BsLM_0735 [yesN] by phosphorylation.
BsLM_3552 [flgM] inhibits BsLM_1745 [fliA].

Genes:
BsLM_2889: two-component sensor histidine kinase [K07636; EC 2.7.13.3]
BsLM_2890: two-component response regulator [K07658]
BsLM_0599: alkaline phosphatase III [K01077; EC 3.1.3.1]
BsLM_0981: alkaline phosphatase A [K01077; EC 3.1.3.1]
BsLM_0273: phosphodiesterase/alkaline phosphatase D [K01113; EC 3.1.3.1]
BsLM_2457: phosphate ABC transporter binding lipoprotein [K02040]
BsLM_3303: two-component sensor histidine kinase [K07650; EC 2.7.13.3]
BsLM_3302: two-component response regulator [K07770]
BsLM_1363: trypsin domain protein [K04771; EC 3.4.21.107]
BsLM_3301: hypothetical protein [K04771; EC 3.4.21.107]
BsLM_3523: flagellin [K02406]
BsLM_3545: flagellin [K02406]
BsLM_1745: RNA polymerase sigma factor SigD [K02405]
BsLM_1451: flagellar motor protein MotA [K02556]
BsLM_2959: flagellar motor protein MotP [K02556]
BsLM_2012: sensor histidine kinase KdpD [K07646; EC 2.7.13.3]
BsLM_2015: K+-transporting ATPase, A subunit [K01546]
BsLM_2014: potassium-transporting ATPase B [K01547; EC 7.2.2.6]
BsLM_2013: potassium-transporting ATPase, C subunit [K01548]
BsLM_2257: two-component sensor histidine kinase [K07651; EC 2.7.13.3]
BsLM_2258: two-component response regulator [K07775]
BsLM_1583: heme-containing membrane protein [K02259; EC 1.17.99.9]
BsLM_4092: hypothetical protein [K07652; EC 2.7.13.3]
BsLM_4093: two-component response regulator (YycG) [K07668]
BsLM_3451: levansucrase [K00692; EC 2.4.1.10]
BsLM_0001: chromosomal replication initiation protein [K02313]
BsLM_3024: two-component sensor histidine kinase [K11629; EC 2.7.13.3]
BsLM_3025: two-component response regulator controlling resistance to antibiotics affecting the envelope YtsB [K11630]
BsLM_3023: bacitracin ABC efflux transporter ATP-binding protein [K11631]
BsLM_3022: ABC transporter permease [K11632]
BsLM_3889: D-alanine-poly(phosphoribitol) ligase subunit 1 [K03367; EC 6.1.1.13]
BsLM_3890: D-alanine esterase for lipoteichoic acid and wall teichoic acid [K03739]
BsLM_3891: D-alanine-poly(phosphoribitol) ligase subunit 2 [K14188; EC 6.1.1.13]
BsLM_3892: D-alanine esterase for lipoteichoic acid and wall teichoic acid synthesis [K03740]
BsLM_0878: phospholipid lysinylation protein [K14205; EC 2.3.2.3]
BsLM_4008: two-component sensor histidine kinase YxdJ [K11633; EC 2.7.13.3]
BsLM_4009: two-component response regulator YxdK [K11634]
BsLM_4007: hypothetical protein [K11635]
BsLM_4006: cationic peptides ABC transporter permease [K11636]
BsLM_2085: D-alanyl-D-alanine carboxypeptidase lipoprotein [K07260; EC 3.4.17.14]
BsLM_1403: two-component sensor histidine kinase YkoG [K18940; EC 2.7.13.3]
BsLM_1402: two-component response regulator YkoH [K18941]
BsLM_1488: sporulation-specific ATP-dependent protein histidine kinase [K02491; EC 2.7.13.3]
BsLM_3139: two-component sensor histidine kinase [K07697; EC 2.7.13.3]
BsLM_3140: factor required for KinB signal transduction and activation of the phosphorelay to sporulation [K06347]
BsLM_1539: two-component sensor histidine kinase [K07698; EC 2.7.13.3]
BsLM_1447: histidine kinase phosphorylating Spo0A [K13532; EC 2.7.13.3]
BsLM_1433: two-component sensor histidine kinase [K13533; EC 2.7.13.3]
BsLM_3741: two-component response regulator [K02490]
BsLM_2768: sporulation initiation phosphotransferase [K06375; EC 2.7.-.-]
BsLM_2377: response regulator [K07699]
BsLM_0795: two-component sensor histidine kinase [K11637; EC 2.7.13.3]
BsLM_0796: two-component response regulator [K11638]
BsLM_0799: transporter of divalent metal ions/citrate complexes [K11639]
BsLM_0470: two-component sensor histidine kinase [K11691; EC 2.7.13.3]
BsLM_0471: two-component response regulator [K11692]
BsLM_3147: sensory histidine kinase DcuS [K11614; EC 2.7.13.3]
BsLM_3148: two-component response regulator YufL [K11615]
BsLM_2306: NAD-dependent malic enzyme [K00027; EC 1.1.1.38]
BsLM_2902: NADP-dependent malic enzyme [K00027; EC 1.1.1.38]
BsLM_3732: malate dehydrogenase [K00027; EC 1.1.1.38]
BsLM_2974: malate dehydrogenase [K00027; EC 1.1.1.38]
BsLM_3153: Na+/malate symporter [K11616]
BsLM_3916: citrate/malate/H+ symporter [K11616]
BsLM_2872: two-component sensor histidine kinase LytT [K07704; EC 2.7.13.3]
BsLM_2871: two-component response regulator LytS [K07705]
BsLM_2870: murein hydrolase regulator LrgA [K05338]
BsLM_2869: antiholin-like protein LrgB [K05339]
BsLM_0284: sensor-like histidine kinase [K11640; EC 2.7.13.3]
BsLM_0285: two-component response regulator NatK [K11641]
BsLM_0286: Na+ ABC efflux transporter ATP-binding protein [K09697; EC 7.2.2.4]
BsLM_0287: na ABC efflux transporter permease [K09696]
BsLM_3756: nitrate reductase alpha subunit [K00370; EC 1.7.5.1, 1.7.99.-]
BsLM_3755: nitrate reductase beta subunit [K00371; EC 1.7.5.1, 1.7.99.-]
BsLM_3753: nitrate reductase (gamma subunit) [K00374; EC 1.7.5.1, 1.7.99.-]
BsLM_3754: nitrate reductase delta subunit [K00373]
BsLM_3546: hypothetical protein [K03563]
BsLM_3165: ComX pheromone precursor [K02253]
BsLM_3164: signal sensor protein histidine kinase [K07680; EC 2.7.13.3]
BsLM_3163: two-component response regulator [K07691]
BsLM_3559: two-component sensor histidine kinase [K07777; EC 2.7.13.3]
BsLM_3558: two-component response regulator [K07692]
BsLM_3412: hypothetical protein [K07778; EC 2.7.13.3]
BsLM_2037: hypothetical protein [K07778; EC 2.7.13.3]
BsLM_3411: two-component response regulator YvfT [K07693]
BsLM_2038: two-component response regulator DesK [K07693]
BsLM_2036: fatty acid desaturase [K10255; EC 1.14.19.23, 1.14.19.45]
BsLM_3312: hypothetical protein [K11617; EC 2.7.13.3]
BsLM_3311: two-component response regulator YvqE responding to cell wall stress [K11618]
BsLM_3316: permease [K11619]
BsLM_3315: modulator of liaIHGFSR (yvqIHGFEC) operon expression [K11620]
BsLM_3314: hypothetical protein [K11621]
BsLM_3313: hypothetical protein [K11622]
BsLM_0556: hypothetical protein [K11623; EC 2.7.13.3]
BsLM_0557: two-component response regulator YdfH [K11624]
BsLM_0558: proton metabolite efflux transporter [K11625]
BsLM_3673: nitrogen-regulated PII-like regulator protein [K04751]
BsLM_1846: glutamine synthetase [K01915; EC 6.3.1.2]
BsLM_2099: aminoacyloate CoA-transferase [K01034; EC 2.8.3.8, 2.8.3.9]
BsLM_2098: hypothetical protein [K01035; EC 2.8.3.8, 2.8.3.9]
BsLM_2371: acetyl-CoA acetyltransferase [K00626; EC 2.3.1.9]
BsLM_1078: acetyl-CoA acetyltransferase [K00626; EC 2.3.1.9]
BsLM_0472: C4-dicarboxylate transporter DctA [K11103]
BsLM_3425: RNA polymerase sigma-54 factor (sigma-L) [K03092]
BsLM_2215: methyl-accepting chemotaxis protein [K00575; EC 2.1.1.80]
BsLM_1984: hypothetical protein [K03406]
BsLM_0360: methyl-accepting chemotaxis protein [K03406]
BsLM_3112: methyl-accepting chemotaxis protein [K03406]
BsLM_3113: methyl-accepting chemotaxis protein [K03406]
BsLM_3114: methyl-accepting chemotaxis protein [K03406]
BsLM_3115: methyl-accepting chemotaxis protein [K03406]
BsLM_1484: methyl-accepting chemotaxis protein [K03406]
BsLM_3379: methyl-accepting transducer [K03406]
BsLM_1742: modulation of CheA activity in response to attractants (chemotaxis) [K03408]
BsLM_1741: chemotactic two-component sensor histidine kinase [K03407; EC 2.7.13.3]
BsLM_1731: regulator of chemotaxis and motility [K03413]
BsLM_1901: response regulator [K03413]
BsLM_1740: protein-glutamate methylesterase CheB [K03412; EC 3.1.1.61, 3.5.1.44]
BsLM_1491: chemotaxis protein CheV [K03415]
BsLM_0250: hypothetical protein [K07717; EC 2.7.13.3]
BsLM_0251: two-component response regulator GlnJ for glutamine utilization [K07719]
BsLM_0249: glutaminase [K01425; EC 3.5.1.2]
BsLM_1578: glutaminase [K01425; EC 3.5.1.2]
BsLM_0248: glutamine transporter [K11626]
BsLM_0734: two-component sensor histidine kinase YesN [K07718; EC 2.7.13.3]
BsLM_0735: response regulator YesM [K07720]
BsLM_3057: cytochrome d ubiquinol oxidase subunit I [K00425; EC 7.1.1.7]
BsLM_3915: cytochrome bd ubiquinol oxidase subunit I [K00425; EC 7.1.1.7]
BsLM_3058: cytochrome bd ubiquinol oxidase subunit II [K00426; EC 7.1.1.7]
BsLM_3914: cytochrome bd ubiquinol oxidase subunit II [K00426; EC 7.1.1.7]
BsLM_0823: hypothetical protein [K25307; EC 3.1.3.48]
BsLM_3575: UDP-N-acetylmannosamine 2-epimerase [K01791; EC 5.1.3.14]
BsLM_1923: alkali tolerable cellulase [K01179; EC 3.2.1.4]
BsLM_3552: anti-sigma factor repressor of sigma(D)-dependent transcription [K02398]

This pathway is Two-component system - Bacillus sp. LM 4-2.
KEGG pathway balm02020
Class: Environmental Information Processing > Signal transduction

Two-component signal transduction systems enable bacteria to sense, respond, and adapt to changes in their environment or in their intracellular state. Each two-component system consists of a sensor protein-histidine kinase (HK) and a response regulator (RR). In the prototypical two-component pathway, the sensor HK phosphorylates its own conserved His residue in response to a signal(s) in the environment. Subsequently, the phosphoryl group of HK is transferred onto a specific Asp residue on the RR. The activated RR can then effect changes in cellular physiology, often by regulating gene expression. Two-component pathways thus often enable cells to sense and respond to stimuli by inducing changes in transcription.
